Glyoxylate and dicarboxylate metabolism - Synechocystis sp. PCC 6803 GT-S
KEGG pathway syy00630
Organism: Synechocystis sp. PCC 6803 GT-S (Prokaryotes > Bacteria > Cyanobacteriota > Synechocystis)
Genes are placed on KEGG's reference pathway by orthology. The organism may not use every step.
Class: Metabolism > Carbohydrate metabolism

## Glyoxylate cycle (module M00012, partly present)
(1) Acetyl-CoA + Oxaloacetate <=> Citrate. Citrate + CoA <=> Acetyl-CoA + H2O + Oxaloacetate (R00351, EC 2.3.3.5). Catalysed by 2-methylcitrate synthase: gltA (SYNGTS_2298).
(2) Citrate <=> cis-Aconitate. Citrate <=> cis-Aconitate + H2O (R01325, EC 4.2.1.3). Catalysed by aconitate hydratase 2 / 2-methylisocitrate dehydratase: slr0665 (SYNGTS_2985).
(3) cis-Aconitate <=> Isocitrate. Isocitrate <=> cis-Aconitate + H2O (R01900, EC 4.2.1.3). Catalysed by aconitate hydratase 2 / 2-methylisocitrate dehydratase: slr0665.
(4) Isocitrate => Glyoxylate. Reaction R00479. No gene is listed for this step.
(5) Acetyl-CoA + Glyoxylate => (S)-Malate. Reaction R00472 or R00473 then R10612. No gene is listed for this step.
(6) (S)-Malate <=> Oxaloacetate. (S)-Malate + NAD+ <=> Oxaloacetate + NADH + H+ (R00342, EC 1.1.1.37). Catalysed by malate dehydrogenase: citH (SYNGTS_2507).

## Further reactions
  Acetyl-CoA => Acetoacetyl-CoA. 2 Acetyl-CoA <=> CoA + Acetoacetyl-CoA (R00238, EC 2.3.1.9). Catalysed by acetyl-CoA C-acetyltransferase: thl (SYNGTS_1306).
  Acetoacetyl-CoA => (R)-3-Hydroxybutanoyl-CoA. (R)-3-Hydroxybutanoyl-CoA + NADP+ <=> Acetoacetyl-CoA + NADPH + H+ (R01977, EC 1.1.1.36). Catalysed by acetoacetyl-CoA reductase: fabG (SYNGTS_1307).
  D-Ribulose 1,5-bisphosphate => 2-Phosphoglycolate + 3-Phospho-D-glycerate. D-Ribulose 1,5-bisphosphate + Oxygen <=> 3-Phospho-D-glycerate + 2-Phosphoglycolate (R03140, EC 4.1.1.39). Catalysed by ribulose-bisphosphate carboxylase large chain: rbcL (SYNGTS_2225); ribulose-bisphosphate carboxylase small chain: rbcS (SYNGTS_2227).
  2-Phosphoglycolate => Glycolate. 2-Phosphoglycolate + H2O <=> Glycolate + Orthophosphate (R01334, EC 3.1.3.18). Catalysed by phosphoglycolate phosphatase: slr1762 (SYNGTS_0484), cbbZp (SYNGTS_0991), slr0458 (SYNGTS_3109).
  Glycolate + Oxygen <=> Glyoxylate + Hydrogen peroxide (R00475, EC 1.1.3.15). Catalysed by glycolate dehydrogenase FAD-linked subunit: glcD (SYNGTS_2292); glycolate dehydrogenase FAD-binding subunit: glcE (SYNGTS_0281); glycolate dehydrogenase iron-sulfur subunit: glcF (SYNGTS_0570).
  Glycine => L-Serine. 5,10-Methylenetetrahydrofolate + Glycine + H2O <=> Tetrahydrofolate + L-Serine (R00945, EC 2.1.2.1). Catalysed by glycine hydroxymethyltransferase: gylA (SYNGTS_0549).
  Glycine => Ammonia. Glycine + Tetrahydrofolate + NAD+ <=> 5,10-Methylenetetrahydrofolate + Ammonia + CO2 + NADH + H+ (R01221, EC 1.4.1.27). Catalysed by glycine cleavage system P protein (glycine dehydrogenase): gcvP (SYNGTS_1945); dihydrolipoyl dehydrogenase: phdD (SYNGTS_0179); glycine cleavage system T protein (aminomethyltransferase): gcvT (SYNGTS_2095); glycine cleavage system H protein: gcvH (SYNGTS_1026).
  Oxalate => Formate. Oxalate <=> Formate + CO2 (R00522, EC 4.1.1.2). Catalysed by oxalate decarboxylase: sll1358 (SYNGTS_0976).
  Glycolate => Glyoxylate. Glycolate + Acceptor <=> Glyoxylate + Reduced acceptor (R00476, EC 1.1.99.14). Catalysed by glycolate dehydrogenase FAD-linked subunit: glcD; glycolate dehydrogenase FAD-binding subunit: glcE; glycolate dehydrogenase iron-sulfur subunit: glcF.
  L-Glutamate => L-Glutamine. ATP + L-Glutamate + Ammonia <=> ADP + Orthophosphate + L-Glutamine (R00253, EC 6.3.1.2). Catalysed by glutamine synthetase: glnA (SYNGTS_0479), glnN (SYNGTS_1939).
  L-Glutamine + 2-Oxoglutarate => L-Glutamate. 2 L-Glutamate + 2 Oxidized ferredoxin <=> L-Glutamine + 2-Oxoglutarate + 2 Reduced ferredoxin + 2 H+ (R00021, EC 1.4.7.1). Catalysed by glutamate synthase (ferredoxin): gltB (SYNGTS_0442), gltB (SYNGTS_2989).
  D-Glycerate => 2-Phospho-D-glycerate. D-Glycerate + ATP <=> 2-Phospho-D-glycerate + ADP (R08572, EC 2.7.1.165). Catalysed by glycerate 2-kinase: slr1840 (SYNGTS_0874).
  Acetate => Acetyl-CoA. ATP + Acetate + CoA <=> AMP + Diphosphate + Acetyl-CoA (R00235, EC 6.2.1.1). Catalysed by acetyl-CoA synthetase: acs (SYNGTS_2536).
  4-Hydroxy-2-oxoglutarate <=> Pyruvate + Glyoxylate (R00470, EC 4.1.3.42). Catalysed by 2-dehydro-3-deoxyphosphogluconate aldolase / (4S)-4-hydroxy-2-oxoglutarate aldolase: eda (SYNGTS_2670).
  N-Formylderivatives => Formate. 10-Formyltetrahydrofolate + H2O <=> Formate + Tetrahydrofolate (R00944, EC 3.5.1.10). Catalysed by formyltetrahydrofolate deformylase: purU (SYNGTS_2306).
  N-Formylderivatives => Formate. L-Formylkynurenine + H2O <=> Formate + L-Kynurenine (R01959, EC 3.5.1.9). Catalysed by arylformamidase: slr2121 (SYNGTS_1482).

## Compounds on the reference map, across all species
Oxygen; CO2; Ammonia; Pyruvate; Acetyl-CoA; L-Glutamate; 2-Oxoglutarate; Hydrogen peroxide; Acetate; Oxaloacetate; Glycine; Succinate; Glyoxylate; L-Aspartate; Formate; L-Glutamine; L-Serine; Succinyl-CoA; Propanoyl-CoA; Glycerone phosphate; Butanoyl-CoA; (S)-Malate; Citrate; Glycolate; Hydroxypyruvate; 3-Phospho-D-glycerate; Oxalate; D-Glycerate; Glycolaldehyde; Isocitrate; Oxalyl-CoA; Acetoacetyl-CoA; cis-Aconitate; meso-Tartaric acid; 2-Phospho-D-glycerate; (S)-Methylmalonyl-CoA; Formyl-CoA; Crotonoyl-CoA; Pentanoyl-CoA; (R,R)-Tartaric acid; Dihydroxyfumarate; 2-Phosphoglycolate; 4-Hydroxy-2-oxoglutarate; 2-Hydroxy-3-oxopropanoate; D-Ribulose 1,5-bisphosphate; (R)-Methylmalonyl-CoA; Ethylene glycol; Mesaconate; 3-Ethylmalate; 3-Oxalomalate; 3-Propylmalate; Formyl phosphate; 2-Hydroxy-3-oxoadipate; 2-Hydroxy-3-oxosuccinate; trans-2,3-Epoxysuccinate; (R)-3-Hydroxybutanoyl-CoA; L-threo-3-Methylaspartate; L-Malyl-CoA; Iminoaspartate; L-erythro-3-Methylmalyl-CoA; 2-Methylfumaryl-CoA; N-Formylderivatives; (2S)-Ethylmalonyl-CoA; (2S)-Methylsuccinyl-CoA; D-erythro-3-Hydroxyaspartate; (2R)-Ethylmalonyl-CoA; D-Ribulose 1-phosphate

## Modules complete in this genome
  Glycine cleavage system (M00621)

## Related pathways
  Glycolysis / Gluconeogenesis; Citrate cycle (TCA cycle); Pentose phosphate pathway; Ascorbate and aldarate metabolism; Fatty acid degradation; Purine metabolism; Alanine, aspartate and glutamate metabolism; Glycine, serine and threonine metabolism; Cysteine and methionine metabolism; Pyruvate metabolism; Carbon fixation by Calvin cycle; Vitamin B6 metabolism; Nitrogen metabolism
